# Riboflavin metabolism - Mannheimia haemolytica USMARC_2286
KEGG pathway mhal00740
Organism: Mannheimia haemolytica USMARC_2286 (Prokaryotes > Bacteria > other Gammaproteobacteria > Mannheimia)
Derived from the reference map by orthology, which does not show that the pathway is active here.
Class: Metabolism > Metabolism of cofactors and vitamins

## Riboflavin biosynthesis, plants and bacteria, GTP => riboflavin/FMN/FAD (module M00125, partly present)
(1) GTP => 2,5-Diamino-6-(5-phospho-D-ribosylamino)pyrimidin-4(3H)-one. GTP + 4 H2O <=> Formate + 2,5-Diamino-6-(5-phospho-D-ribosylamino)pyrimidin-4(3H)-one + 2 Orthophosphate (R00425, EC 3.5.4.25). Catalysed by 3,4-dihydroxy 2-butanone 4-phosphate synthase / GTP cyclohydrolase II: N220_04280.
(2) 2,5-Diamino-6-(5-phospho-D-ribosylamino)pyrimidin-4(3H)-one => 5-Amino-6-(5'-phosphoribosylamino)uracil. 2,5-Diamino-6-(5-phospho-D-ribosylamino)pyrimidin-4(3H)-one + H2O <=> 5-Amino-6-(5'-phosphoribosylamino)uracil + Ammonia (R03459, EC 3.5.4.26). Catalysed by diaminohydroxyphosphoribosylaminopyrimidine deaminase / 5-amino-6-(5-phosphoribosylamino)uracil reductase: N220_04270.
(3) 5-Amino-6-(5'-phosphoribosylamino)uracil => 5-Amino-6-(5'-phospho-D-ribitylamino)uracil. 5-Amino-6-(5'-phospho-D-ribitylamino)uracil + NADP+ <=> 5-Amino-6-(5'-phosphoribosylamino)uracil + NADPH + H+ (R03458, EC 1.1.1.193). Catalysed by diaminohydroxyphosphoribosylaminopyrimidine deaminase / 5-amino-6-(5-phosphoribosylamino)uracil reductase: N220_04270.
(4) 5-Amino-6-(5'-phospho-D-ribitylamino)uracil => 5-Amino-6-(1-D-ribitylamino)uracil. Reaction R07280. No gene is listed for this step.
(5) New starting compound: D-Ribulose 5-phosphate => L-3,4-Dihydroxybutan-2-one 4-phosphate. D-Ribulose 5-phosphate <=> L-3,4-Dihydroxybutan-2-one 4-phosphate + Formate (R07281, EC 4.1.99.12). Catalysed by 3,4-dihydroxy 2-butanone 4-phosphate synthase / GTP cyclohydrolase II: N220_04280.
(6) 5-Amino-6-(1-D-ribitylamino)uracil + L-3,4-Dihydroxybutan-2-one 4-phosphate => 6,7-Dimethyl-8-(D-ribityl)lumazine. 5-Amino-6-(1-D-ribitylamino)uracil + L-3,4-Dihydroxybutan-2-one 4-phosphate <=> 6,7-Dimethyl-8-(D-ribityl)lumazine + 2 H2O + Orthophosphate (R04457, EC 2.5.1.78). Catalysed by 6,7-dimethyl-8-ribityllumazine synthase: ribH (N220_04285).
(7) 6,7-Dimethyl-8-(D-ribityl)lumazine => Riboflavin. 2 6,7-Dimethyl-8-(D-ribityl)lumazine <=> Riboflavin + 5-Amino-6-(1-D-ribitylamino)uracil (R00066, EC 2.5.1.9). Catalysed by riboflavin synthase: N220_04275.
(8) Riboflavin => FMN. ATP + Riboflavin <=> ADP + FMN (R00549, EC 2.7.1.26). Catalysed by riboflavin kinase / FMN adenylyltransferase: N220_02240.
(9) FMN => FAD. ATP + FMN <=> Diphosphate + FAD (R00161, EC 2.7.7.2). Catalysed by riboflavin kinase / FMN adenylyltransferase: N220_02240.

## Further reactions
* FMN => Riboflavin. FMN + H2O <=> Riboflavin + Orthophosphate (R00548, EC 3.1.3.2). Catalysed by acid phosphatase (class B): N220_13860.
* FMN => Reduced FMN. Reduced FMN + NAD+ <=> FMN + NADH + H+ (R05705, EC 1.5.1.36). Catalysed by flavin reductase (NADH): hpaC (N220_10895).
* Dimethylallyl phosphate + Reduced FMN => Prenylated FMNH2. Dimethylallyl phosphate + Reduced FMN <=> Prenylated FMNH2 + Orthophosphate (R11225, EC 2.5.1.129). Catalysed by flavin prenyltransferase: N220_07755.
* Riboflavin => Reduced riboflavin. Reduced riboflavin + NAD+ <=> Riboflavin + NADH + H+ (R09750, EC 1.5.1.36). Catalysed by flavin reductase (NADH): hpaC.
* FAD => FADH2. FADH2 + NAD+ <=> FAD + NADH + H+ (R09748, EC 1.5.1.36). Catalysed by flavin reductase (NADH): hpaC.
* Dimethylallyl diphosphate => Dimethylallyl phosphate. Dimethylallyl diphosphate + H2O <=> Dimethylallyl phosphate + Orthophosphate (R12896, EC 3.6.1.-). Catalysed by ADP-ribose diphosphatase: nudF (N220_01755); phosphatase NudJ: N220_03890.
* Prenol => Dimethylallyl phosphate. Prenol + ATP <=> Dimethylallyl phosphate + ADP (R12897, EC 2.7.1.-). Catalysed by hydroxyethylthiazole kinase: N220_02760.
